Folate biosynthesis in an organism or community that the file does not name
Subsystem of LF_bin_3_pep (JianfengLiu1/Biohydrogen_GEMs_iMeta), a genome-scale metabolic model of an organism or community that the file does not name. It holds 4 reactions and 1 gene.
The model file names no subsystems; reactions are grouped by the subsystem or pathway that their identifiers have in BiGG, VMH, KEGG or MetaCyc, so a group may be only a fragment of its pathway.

- 4-aminobenzoate-glutamate + H2O + H+ <=> 4-Aminobenzoate + D-Glutamate in the cytosol. DACL, no gene assigned.
- 2 Amino 4 hydroxy 6 hydroxymethyl 7 8 dihydropteridine + 4-Aminobenzoate => Dihydropteroate + H2O in the cytosol. Dihydropteroate synthase, encoded by LF_bin_3_GM001475.
- Dihydroneopterin => 2 Amino 4 hydroxy 6 hydroxymethyl 7 8 dihydropteridine + Glycolaldehyde in the cytosol. Dihydroneopterin aldolase, no gene assigned.
- Chorismate + Ammonium => 4-amino-4-deoxychorismate + H2O in the cytosol. PABB (EC 2.6.1.85), no gene assigned.